SRR22360833_bin.13 (ParkinsonLab/Chicken_microbiome): 2'-deoxy-alpha-D-ribose 1-phosphate degradation
Organism: an organism or community that the file does not name
6 reactions and 5 genes.

reaction | equation | compartment | EC | gene rule | PMID
D-Ribose 1,5-phosphomutase | Ribose 1-phosphate <=> ribose-5-phosphate | cytosol | 5.4.2.7, 2.7.5.6 | k141_152072_4784_5956 or k141_195778_1722_565 | -
butanal:NAD+ oxidoreductase (CoA-acylating) | NAD + CoA + Butanal <=> H+ + NADH + Butyryl-CoA | cytosol | 1.2.1.57 | k141_102808_3246_5852 | -
2-Deoxy-D-ribose 1-phosphate 1,5-phosphomutase | deoxyribose-1-phosphate <=> deoxyribose-5-phosphate | cytosol | 5.4.2.7, 2.7.5.6 | k141_152072_4784_5956 or k141_195778_1722_565 | -
2-deoxy-D-ribose-5-phosphate acetaldehyde-lyase (D-glyceraldehyde-3-phosphate-forming) | deoxyribose-5-phosphate <=> Acetaldehyde + Glyceraldehyde3-phosphate | cytosol | 4.1.2.4 | k141_152072_3639_3025 | -
acetaldehyde:NAD+ oxidoreductase (CoA-acetylating) | NAD + CoA + Acetaldehyde <=> H+ + NADH + Acetyl-CoA | cytosol | 1.2.1.10 | k141_102808_3303_5858 | -
D-Ribose 1,5-phosphomutase | Ribose 1-phosphate <=> alpha-D-Ribose 5-phosphate | cytosol | 5.4.2.7, 2.7.5.6 | k141_152072_4784_5956 or k141_195778_1722_565 | -